One subsystem of Muricomes_sp000509105_MODEL (pavan-kumar-s/community_modelling), a genome-scale metabolic model of an organism or community that the file does not name: 13 reactions and 10 genes.
The model file names no subsystems; reactions are grouped by the subsystem or pathway that their identifiers have in BiGG, VMH, KEGG or MetaCyc, so a group may be only a fragment of its pathway.

- 2-Oxoglutarate + L-Tyrosine <=> L-Glutamate + p-hydroxyphenylpyruvate in the cytosol. L-Tyrosine:2-oxoglutarate aminotransferase (EC 2.6.1.57, 2.6.1.1, 2.6.1.9, 2.6.1.5), encoded by Muricomes_sp000509105.CDS.1984 or Muricomes_sp000509105.CDS.1984 or Muricomes_sp000509105.CDS.1985 or (Muricomes_sp000509105.CDS.2070 and Muricomes_sp000509105.CDS.3145 and Muricomes_sp000509105.CDS.1123 and Muricomes_sp000509105.CDS.1984 and Muricomes_sp000509105.CDS.2533 and Muricomes_sp000509105.CDS.1620 and Muricomes_sp000509105.CDS.2050 and Muricomes_sp000509105.CDS.4121).
- Chorismate => 4-Hydroxybenzoate + Pyruvate in the cytosol. chorismate pyruvate-lyase (4-hydroxybenzoate-forming) (EC 4.1.3.40), no gene assigned.
- 4-Hydroxybenzoate + Farnesylfarnesylgeraniol => PPi + 3-Octaprenyl-4-hydroxybenzoate + H+ in the cytosol. all-trans-octaprenyl-diphosphate:4-hydroxybenzoate 3-octaprenyltransferase (EC 2.5.1.-, 2.5.1.39), no gene assigned.
- H+ + 3-Octaprenyl-4-hydroxybenzoate => CO2 + 2-Octaprenylphenol in the cytosol. 3-octaprenyl-4-hydroxybenzoate carboxy-lyase (EC 4.1.1.-), encoded by Muricomes_sp000509105.CDS.773.
- S-Adenosyl-L-methionine + 2-Octaprenyl-6-hydroxyphenol => 2-Octaprenyl-6-methoxyphenol + H+ + S-Adenosyl-homocysteine in the cytosol. S-adenosyl-L-methionine:3-(all-trans-octaprenyl)benzene-1,2-diol 2-O-methyltransferase (EC 2.1.1.222), no gene assigned.
- 2-Octaprenyl-6-methoxyphenol + O2 + NADPH => H+ + 2-Octaprenyl-6-methoxy-1,4-benzoquinone + H2O + NADP in the cytosol. rxn03396 (EC 1.14.13.-), no gene assigned.
- S-Adenosyl-L-methionine + 2-Octaprenyl-6-methoxy-1,4-benzoquinone => S-Adenosyl-homocysteine + 2-Octaprenyl-3-methyl-6-methoxy-1,4-benzoquinone + H+ in the cytosol. rxn03397_c0 (EC 2.1.1.201), no gene assigned.
- 2-Octaprenyl-3-methyl-6-methoxy-1,4-benzoquinone + H+ + O2 + NADPH => 2-Octaprenyl-3-methyl-5-hydroxy-6-methoxy-1,4-benzoquinone + H2O + NADP in the cytosol. 2-Octaprenyl-3-methyl-6-methoxy-1,4-benzoquinone ,NADPH2:oxygen oxidoreductase (EC 1.14.13.-), no gene assigned.
- S-Adenosyl-L-methionine + 2-Octaprenyl-3-methyl-5-hydroxy-6-methoxy-1,4-benzoquinone => Ubiquinone-8 + S-Adenosyl-homocysteine + H+ in the cytosol. 3-demethylubiquinone-9 3-o-methyltransferase (EC 2.1.1.64), no gene assigned.
- Chorismate => Isochorismate in the cytosol. Chorismate hydroxymutase (EC 5.4.4.2, 5.4.99.6), no gene assigned.
- SHCHC => H2O + Succinylbenzoate in the cytosol. (1R,6R)-6-hydroxy-2-succinylcyclohexa-2,4-diene-1-carboxylate hydrolyase (2-succinylbenzoate-forming) (EC 4.2.1.113), no gene assigned.
- CoA + ATP + Succinylbenzoate => Succinylbenzoyl-CoA + H+ + PPi + AMP in the cytosol. O-Succinylbenzoate:CoA ligase (AMP-forming) (EC 6.2.1.26), no gene assigned.
- Succinylbenzoyl-CoA => 1-4-Dihydroxy-2-naphthoate + CoA in the cytosol. O-Succinylbenzoyl-CoA 1,4-dihydroxy-2-naphthoate-lyase (EC 4.1.3.36), no gene assigned.

Subsystem: Ubiquinone and other terpenoid-quinone biosynthesis